A KEGG organism pathway
Organism: Sphingobium sp. RAC03 (Prokaryotes > Bacteria > Alphaproteobacteria > Sphingobium)
Derived from the reference map by orthology, which does not show that the pathway is active here.

Reaction sequence 1 (genes listed for only part of it):
(1) Pyruvate => (R)-2-Methylmalate. Reaction R07399. No gene is listed for this step.
(2) (R)-2-Methylmalate <=> 2-Methylmaleate. (R)-2-Methylmalate <=> 2-Methylmaleate + H2O (R03896, EC 4.2.1.35). Catalysed by 3-isopropylmalate/(R)-2-methylmalate dehydratase large subunit: leuC (BSY17_1994); 3-isopropylmalate/(R)-2-methylmalate dehydratase small subunit: leuD (BSY17_1996).
(3) 2-Methylmaleate <=> D-erythro-3-Methylmalate. 2-Methylmaleate + H2O <=> D-erythro-3-Methylmalate (R03898, EC 4.2.1.35). Catalysed by 3-isopropylmalate/(R)-2-methylmalate dehydratase large subunit: leuC; 3-isopropylmalate/(R)-2-methylmalate dehydratase small subunit: leuD.
(4) D-erythro-3-Methylmalate <=> 2-Oxobutanoate. 2-Oxobutanoate + CO2 + NADH + H+ <=> D-erythro-3-Methylmalate + NAD+ (R00994, EC 1.1.1.85). Catalysed by 3-isopropylmalate dehydrogenase: leuB (BSY17_2486).

Further reactions:
* Pyruvate => Parapyruvate. Parapyruvate <=> 2 Pyruvate (R00008, EC 4.1.3.17). Catalysed by 4-hydroxy-4-methyl-2-oxoglutarate aldolase: ligK (BSY17_3451).
* Pyruvate => (S)-2-Acetolactate. (S)-2-Acetolactate + CO2 <=> 2 Pyruvate (R00226, EC 2.2.1.6). Catalysed by acetolactate synthase I/II/III large subunit: ilvB (BSY17_2593), BSY17_3719; acetolactate synthase I/III small subunit: ilvN (BSY17_2591).
* Itaconate <=> Itaconyl-CoA. ATP + Itaconate + CoA <=> ADP + Orthophosphate + Itaconyl-CoA (R02404, EC 6.2.1.5). Catalysed by succinyl-CoA synthetase alpha subunit: sucD (BSY17_2259); succinyl-CoA synthetase beta subunit: sucC (BSY17_455).
* Itaconyl-CoA <=> Itaconate. Succinyl-CoA + Itaconate <=> Succinate + Itaconyl-CoA (R02407, EC 2.8.3.-). Catalysed by itaconate CoA-transferase: BSY17_4008.

The pathway described above: C5-Branched dibasic acid metabolism - Sphingobium sp. RAC03
KEGG pathway sphr00660
Class: Metabolism > Carbohydrate metabolism
